MetaCyc:3-dehydroquinate biosynthesis I in an organism or community that the file does not name
Subsystem of Model Exported from COBRA Toolbox (emilpaulitz/PCM), a genome-scale metabolic model of an organism or community that the file does not name. It holds 7 reactions and 4 genes.

reaction | equation | compartment | EC | gene rule | PMID
R01826_EXP_1: Phosphoenolpyruvate:D-erythrose-4-phosphate C-(1-carboxyvinyl)transferase (phosphate hydrolysing, 2-carboxy-2-oxoethyl-forming) | H2O, water + Phosphoenolpyruvate + Erythrose 4-phosphate => Orthophosphate + 3-Deoxy-D-arabino-heptulosonate-7-phosphate | chloroplast | 2.5.1.54 | ATws_4_1G30930 | -
R01826_REV_EXP_1: Phosphoenolpyruvate:D-erythrose-4-phosphate C-(1-carboxyvinyl)transferase (phosphate hydrolysing, 2-carboxy-2-oxoethyl-forming) (reversible) | Orthophosphate + 3-Deoxy-D-arabino-heptulosonate-7-phosphate => H2O, water + Phosphoenolpyruvate + Erythrose 4-phosphate | chloroplast | 2.5.1.54 | ATws_4_1G30930 | -
R01826_EXP_2: Phosphoenolpyruvate:D-erythrose-4-phosphate C-(1-carboxyvinyl)transferase (phosphate hydrolysing, 2-carboxy-2-oxoethyl-forming) | H2O, water + Phosphoenolpyruvate + Erythrose 4-phosphate => Orthophosphate + 3-Deoxy-D-arabino-heptulosonate-7-phosphate | chloroplast | 2.5.1.54 | ATws_4_4G40760 | -
R01826_REV_EXP_2: Phosphoenolpyruvate:D-erythrose-4-phosphate C-(1-carboxyvinyl)transferase (phosphate hydrolysing, 2-carboxy-2-oxoethyl-forming) (reversible) | Orthophosphate + 3-Deoxy-D-arabino-heptulosonate-7-phosphate => H2O, water + Phosphoenolpyruvate + Erythrose 4-phosphate | chloroplast | 2.5.1.54 | ATws_4_4G40760 | -
R01826_EXP_3: Phosphoenolpyruvate:D-erythrose-4-phosphate C-(1-carboxyvinyl)transferase (phosphate hydrolysing, 2-carboxy-2-oxoethyl-forming) | H2O, water + Phosphoenolpyruvate + Erythrose 4-phosphate => Orthophosphate + 3-Deoxy-D-arabino-heptulosonate-7-phosphate | chloroplast | 2.5.1.54 | ATws_4_4G47200 | -
R01826_REV_EXP_3: Phosphoenolpyruvate:D-erythrose-4-phosphate C-(1-carboxyvinyl)transferase (phosphate hydrolysing, 2-carboxy-2-oxoethyl-forming) (reversible) | Orthophosphate + 3-Deoxy-D-arabino-heptulosonate-7-phosphate => H2O, water + Phosphoenolpyruvate + Erythrose 4-phosphate | chloroplast | 2.5.1.54 | ATws_4_4G47200 | -
R03083: 2-Dehydro-3-deoxy-D-arabino-heptonate 7-phosphate phosphate-lyase (cyclyzing) | 3-Deoxy-D-arabino-heptulosonate-7-phosphate => Orthophosphate + 3-Dehydroquinate | chloroplast | 4.2.3.4 | ATws_4_5G64550 | -